Pathway: Sulfur cycle - Rhodococcus sp. PBTS 1
KEGG pathway rhu01320
Organism: Rhodococcus sp. PBTS 1 (Prokaryotes > Bacteria > Actinomycetota > Rhodococcus)
Genes are placed on KEGG's reference pathway by orthology. The organism may not use every step.
Class: Pathway map

## Assimilatory sulfate reduction, sulfate => H2S (module M00176, complete in this genome)
1) Sulfate => Adenylyl sulfate. ATP + Sulfate <=> Diphosphate + Adenylyl sulfate (R00529, EC 2.7.7.4). Catalysed by bifunctional enzyme CysN/CysC: cysNC (A3Q40_01057); sulfate adenylyltransferase subunit 2: cysD (A3Q40_01058).
2) Adenylyl sulfate => 3'-Phosphoadenylyl sulfate. ATP + Adenylyl sulfate <=> ADP + 3'-Phosphoadenylyl sulfate (R00509, EC 2.7.1.25). Catalysed by bifunctional enzyme CysN/CysC: cysNC.
3) 3'-Phosphoadenylyl sulfate => Sulfite. Thioredoxin + 3'-Phosphoadenylyl sulfate <=> Thioredoxin disulfide + Sulfite + Adenosine 3',5'-bisphosphate (R02021, EC 1.8.4.8). Catalysed by phosphoadenosine phosphosulfate reductase: cysH (A3Q40_01059).
4) Sulfite => Hydrogen sulfide. Hydrogen sulfide + 6 Oxidized ferredoxin + 3 H2O <=> Sulfite + 6 Reduced ferredoxin + 6 H+ (R00859, EC 1.8.7.1). Catalysed by sulfite reductase (ferredoxin): sir (A3Q40_01060).

## Further reactions
Hydrogen sulfide => L-Cysteine. O-Acetyl-L-serine + Hydrogen sulfide <=> L-Cysteine + Acetate (R00897, EC 2.5.1.47). Catalysed by cysteine synthase: sbnA (A3Q40_03879).

## Modules complete in this genome
Assimilatory sulfate reduction, sulfate => H2S (M00176)
